Lactobacillus rhamnosus LRHMDP3 (Tjmoutinho/Lactobacillus): genome-scale metabolic model of Lacticaseibacillus rhamnosus LRHMDP3
File 1203259.4.xml in the GitHub repository Tjmoutinho/Lactobacillus.

The model has 1120 reactions, 1170 metabolites and 611 genes. Metabolites by compartment: cytosol 1065, extracellular 105.
The model file names no subsystems; reactions are grouped by the subsystem or pathway that their identifiers have in BiGG, VMH, KEGG or MetaCyc, so a group may be only a fragment of its pathway.

Subsystems (reactions, genes):
- Reactions with no subsystem: 300, 219
- Transport: 111, 117
- Exchange and demand reactions: 106, 0
- Purine metabolism: 52, 39
- Pyrimidine metabolism: 45, 37
- Glycolysis / Gluconeogenesis: 23, 33
- Glycine, serine and threonine metabolism: 19, 22
- Pentose phosphate pathway: 19, 28
- Galactose metabolism: 18, 27
- Histidine metabolism: 15, 15
- Amino sugar and nucleotide sugar metabolism: 15, 17
- Pentose and glucuronate interconversions: 14, 18
- Porphyrin and chlorophyll metabolism: 14, 3
- Starch and sucrose metabolism: 12, 14
- Arginine and proline metabolism: 12, 10
- Alanine, aspartate and glutamate metabolism: 12, 13
- Fatty acid biosynthesis: 12, 5
- Cysteine and methionine metabolism: 11, 13
- One carbon pool by folate: 11, 7
- Pantothenate and CoA biosynthesis: 10, 6
- Glycerophospholipid metabolism: 10, 9
- Fructose and mannose metabolism: 10, 18
- Nicotinate and nicotinamide metabolism: 10, 9
- Terpenoid backbone biosynthesis: 9, 11
- Pyruvate metabolism: 9, 17
- Lysine biosynthesis: 8, 6
- Propanoate metabolism: 8, 11
- Glyoxylate and dicarboxylate metabolism: 8, 10
- Peptidoglycan biosynthesis: 7, 5
- Thiamine metabolism: 7, 8
- Naphthalene degradation: 7, 3
- Ubiquinone and other terpenoid-quinone biosynthesis: 7, 6
- Primary bile acid biosynthesis: 6, 2
- Vitamin B6 metabolism: 6, 4
- Phenylalanine, tyrosine and tryptophan biosynthesis: 6, 7
- Fatty acid elongation: 6, 1
- Inositol phosphate metabolism: 6, 7
- Anthocyanin biosynthesis: 6, 1
- Glutathione metabolism: 5, 6
- Sphingolipid metabolism: 4, 4
- Atrazine degradation: 4, 2
- Retinol metabolism: 4, 3
- Carbon fixation in photosynthetic organisms: 4, 7
- Streptomycin biosynthesis: 4, 4
- Valine, leucine and isoleucine degradation: 4, 2
- Folate biosynthesis: 4, 2
- Tryptophan metabolism: 4, 3
- Methane metabolism: 3, 6
- Phenylalanine metabolism: 3, 6
- Citrate cycle (TCA cycle): 3, 2
- Glycerolipid metabolism: 3, 5
- Taurine and hypotaurine metabolism: 3, 6
- Geraniol degradation: 3, 1
- Riboflavin metabolism: 3, 2
- Chloroalkane and chloroalkene degradation: 3, 3
- Drug metabolism - cytochrome P450: 3, 2
- Butanoate metabolism: 3, 4
- D-Glutamine and D-glutamate metabolism: 3, 3
- Limonene and pinene degradation: 2, 1
- glycerol-3-phosphate to cytochrome bo oxidase electron transfer: 2, 1
- beta-Alanine metabolism: 2, 3
- Fatty Acid Degradation: 2, 3
- Steroid biosynthesis: 2, 1
- Arachidonic acid metabolism: 2, 1
- Ether lipid metabolism: 2, 1
- Ascorbate and aldarate metabolism: 2, 2
- Polycyclic aromatic hydrocarbon degradation: 2, 1
- Lysine degradation: 2, 1
- D-Alanine metabolism: 2, 3
- Carotenoid biosynthesis: 2, 2
- Glycosphingolipid biosynthesis - ganglio series: 2, 2
- Benzoate degradation: 2, 2
- long-chain fatty acid activation: 2, 1
- Drug metabolism - other enzymes: 2, 2
- C5-Branched dibasic acid metabolism: 2, 2
- Tyrosine metabolism: 2, 4
- superpathway of chorismate metabolism: 2, 0
- Biosynthesis of siderophore group nonribosomal peptides: 1, 1
- S-adenosyl-L-methionine cycle I: 1, 1
- superpathway of purines degradation in plants: 1, 1
- superpathway of (Kdo)2-lipid A biosynthesis: 1, 1
- (aminomethyl)phosphonate degradation: 1, 1
- Phosphonate and phosphinate metabolism: 1, 1
- 2-deoxy-D-glucose 6-phosphate degradation: 1, 1
- pyruvate fermentation to opines: 1, 1
- fructan biosynthesis: 1, 2
- glycerol degradation I: 1, 2
- citrate lyase activation: 1, 1
- Clavulanic acid biosynthesis: 1, 1
- Aminobenzoate degradation: 1, 1
- Synthesis and degradation of ketone bodies: 1, 1
- Lipoic acid metabolism: 1, 1
- succinoglycan biosynthesis: 1, 1
- Selenocompound metabolism: 1, 2
- Flavone and flavonol biosynthesis: 1, 1
- rubber biosynthesis: 1, 1
- Nitrogen metabolism: 1, 1
- sophoraflavanone G biosynthesis: 1, 1
- galactitol degradation: 1, 1
- glycerol degradation V: 1, 3
- heterolactic fermentation: 1, 2
- ATP biosynthesis: 1, 5
- Lipopolysaccharide biosynthesis: 1, 1
- superpathway of methylglyoxal degradation: 1, 2
- aerobic respiration I (cytochrome c): 1, 1
- dibenzothiophene desulfurization: 1, 1
- lactose degradation II: 1, 1
- Cyanoamino acid metabolism: 1, 2
- ophiobolin F biosynthesis: 1, 3
- Metabolism of xenobiotics by cytochrome P450: 1, 2
- vicianin bioactivation: 1, 1
- L-lysine biosynthesis V: 1, 1
- superpathway of cytosolic glycolysis (plants), pyruvate dehydrogenase and TCA cycle: 1, 1
- Styrene degradation: 1, 1
- sedoheptulose bisphosphate bypass: 1, 2
- pentose phosphate pathway (oxidative branch) I: 1, 1
- 2'-deoxymugineic acid phytosiderophore biosynthesis: 1, 1
- superpathway of pentose and pentitol degradation: 1, 1
- L-leucine degradation I: 1, 0
- L-isoleucine degradation I: 1, 0
- enterobacterial common antigen biosynthesis: 1, 0
- poly(ribitol phosphate) wall teichoic acid biosynthesis I (B. subtilis): 1, 0

Biomass reaction GramPositiveBiomass auto biomass: 41.2914 ATP + 0.00793966 NAD + 0.00793966 NADP + 0.00793966 CoA + 0.00793966 FAD + 0.00793966 Pyridoxal phosphate + 0.00793966 S-Adenosyl-L-methionine + 0.261005 L-Glutamate + 0.00793966 Heme + 0.00793966 Mn2+ + 0.409331 Glycine + 0.00793966 Zn2+ + 0.267561 L-Alanine + 0.0424026 GTP + 0.323695 L-Lysine + 0.148326 L-Aspartate + 0.00793966 GSH + 0.00793966 Sulfate + 0.193398 L-Arginine + 0.0261242 CTP + 0.261005 L-Glutamine + 0.216753 L-Serine + 0.00793966 TPP + 0.00793966 Cu2+ + 0.113498 L-Methionine + 0.0282247 UTP + 0.00793966 Ca2+ + 0.0544956 L-Tryptophan + 0.176189 L-Phenylalanine + 41.257 H+ + 0.11104 L-Tyrosine + 0.056954 L-Cysteine + 0.00793966 Tetrahydrofolate + 0.00793966 Cl- + 0.34746 L-Leucine + 0.0143563 dATP + 0.00793966 Putrescine + 0.0819482 L-Histidine + 0.161028 L-Proline + 0.148326 L-Asparagine + 0.00793966 Co2+ + 0.307716 L-Valine + 0.186842 L-Threonine + 0.00793966 Calomide + 0.00793966 10-Formyltetrahydrofolate + 0.00793966 K+ + 0.00793966 Riboflavin + 0.0125181 dGTP + 0.00793966 Mg + 0.00793966 Spermidine + 0.270429 L-Isoleucine + 0.00793966 5-Methyltetrahydrofolate + 0.0125181 dCTP + 0.0143563 TTP + 0.00793966 Siroheme + 0.00180606 Bactoprenyl diphosphate + 0.00793966 Fe2+ + 0.00793966 fe3 + 0.00180606 tcam + 0.00793966 ACP + 0.00793966 2-Demethylmenaquinone 8 + 0.00793966 Menaquinone 8 + 0.00858713 phosphatidylethanolamine dioctadecanoyl + 0.00858713 Phosphatidylglycerol dioctadecanoyl + 0.00793966 Ubiquinone-8 + 0.00180606 Peptidoglycan polymer (n subunits) + 0.00180606 glycerol teichoic acid (n=45), linked, unsubstituted + 0.00180606 glycerol teichoic acid (n=45), linked, D-ala substituted + 0.00180606 glycerol teichoic acid (n=45), linked, glucose substituted + 0.00858713 Diisoheptadecanoylphosphatidylethanolamine + 0.00858713 Dianteisoheptadecanoylphosphatidylethanolamine + 0.00858713 Diisoheptadecanoylphosphatidylglycerol + 0.00858713 Dianteisoheptadecanoylphosphatidylglycerol + 0.00180606 Stearoyllipoteichoic acid (n=24), linked, unsubstituted + 0.00180606 Isoheptadecanoyllipoteichoic acid (n=24), linked, unsubstituted + 0.00180606 Anteisoheptadecanoyllipoteichoic acid (n=24), linked, unsubstituted + 0.00180606 Stearoyllipoteichoic acid (n=24), linked, glucose substituted + 0.00180606 Isoheptadecanoyllipoteichoic acid (n=24), linked, glucose substituted + 0.00180606 Anteisoheptadecanoyllipoteichoic acid (n=24), linked, glucose substituted + 0.00180606 Stearoyllipoteichoic acid (n=24), linked, N-acetyl-D-glucosamine + 0.00180606 Isoheptadecanoyllipoteichoic acid (n=24), linked, N-acetyl-D-glucosamine + 0.00180606 Anteisoheptadecanoyllipoteichoic acid (n=24), linked, N-acetyl-D-glucosamine + 0.00180606 Stearoyllipoteichoic acid (n=24), linked, D-alanine substituted + 0.00180606 Isoheptadecanoyllipoteichoic acid (n=24), linked, D-alanine substituted + 0.00180606 Anteisoheptadecanoyllipoteichoic acid (n=24), linked, D-alanine substituted + 0.00858713 Stearoylcardiolipin (B. subtilis) + 0.00858713 Isoheptadecanoylcardiolipin (B. subtilis) + 0.00858713 Anteisoheptadecanoylcardiolipin (B. subtilis) + Protein biosynthesis + DNA replication + RNA transcription => 45.354 H2O + 41.257 ADP + 41.2491 Phosphate + 0.184895 PPi + 0.00793966 Dimethylbenzimidazole + 0.00793966 Cobinamide + Biomass + 0.00793966 apo-ACP + 0.00722423 Peptidoglycan polymer (n-1 subunits)